Glutamate Metabolism in Escherichia coli (genome 562.46750)
Subsystem of BiGGr 562_46750, a genome-scale metabolic model of Escherichia coli (genome 562.46750). It holds 6 reactions and 9 genes.
The model file names no subsystems; reactions are grouped by the subsystem or pathway that their identifiers have in BiGG, VMH, KEGG or MetaCyc, so a group may be only a fragment of its pathway.

- L-glutamine + H2O -> L-glutamate(1-) + ammonium in the periplasm. glutaminase (EC 1.4.1.13, 1.4.7.1, 3.5.1.2), encoded by HAKCLJGL_00852.
- L-glutamine + H2O -> L-glutamate(1-) + ammonium in the cytosol. glutaminase, encoded by HAKCLJGL_04139 or HAKCLJGL_02743.
- L-glutamate(1-) + hydron -> gamma-aminobutyric acid + CO2 in the cytosol. Glutamate Decarboxylase (EC 4.1.1.15), encoded by HAKCLJGL_00283 or HAKCLJGL_02772.
- L-glutamate(1-) + H2O + NADP(3-) <-> 2-oxoglutarate(2-) + hydron + NADPH(4-) + ammonium in the cytosol. glutamate dehydrogenase (NADP), encoded by HAKCLJGL_02241 or (HAKCLJGL_00600 and HAKCLJGL_00601).
- 2-oxoglutarate(2-) + L-glutamine + hydron + NADPH(4-) -> 2 L-glutamate(1-) + NADP(3-) in the cytosol. glutamate synthase (NADPH) (EC 1.4.1.13), encoded by HAKCLJGL_00600 and HAKCLJGL_00601.
- ATP(4-) + L-glutamate(1-) + ammonium -> ADP(3-) + L-glutamine + hydron + phosphate in the cytosol. glutamine synthetase (EC 6.3.1.2), encoded by HAKCLJGL_05213.

Genes: HAKCLJGL_04139, HAKCLJGL_02743, HAKCLJGL_00283, HAKCLJGL_02772, HAKCLJGL_00852, HAKCLJGL_02241, HAKCLJGL_00600, HAKCLJGL_00601, HAKCLJGL_05213